AGORA2 Enterococcus raffinosus DSM 5633: Alanine and aspartate metabolism
Organism: Enterococcus raffinosus DSM 5633
7 reactions and 11 genes.

1. Alanine dehydrogenase (EC 1.4.1.1)
   L-alanine + H2O + NAD+ ⇌ H+ + NADH + Ammonium + Pyruvate  (cytosol)
   Genes: RV13_RS07505 or RV13_RS01975

2. Alanine Racemase, EC 5.1.1.1
   L-alanine ⇌ D-alanine  (cytosol)
   Genes: RV13_RS02960

3. D-alanine--D-alanine ligase (EC 6.3.2.4)
   2 D-alanine + ATP → ADP + D-Alanyl-D-alanine + H+ + phosphate  (cytosol)

4. L-Asparagine Amidohydrolase / Cyanoamino Acid Metabolism / Nitrogen Metabolism Ec:3.5.1.1 Ec:3.5.1.38
   L-asparagine + H2O → L-aspartate + Ammonium  (cytosol)
   Genes: RV13_RS17675

5. Argininosuccinate Synthase, EC 6.3.4.5
   L-aspartate + ATP + L-citrulline → AMP + N(omega)-(L-Arginino)succinate + H+ + Diphosphate  (cytosol)
   Genes: RV13_RS16560

6. Argininosuccinate Lyase, EC 4.3.2.1
   N(omega)-(L-Arginino)succinate ⇌ L-arginine + Fumarate  (cytosol)
   Genes: RV13_RS16555

7. Aspartate Transaminase, EC 2.6.1.1
   2-Oxoglutarate + L-aspartate ⇌ L-glutamate + Oxaloacetate  (cytosol)
   Genes: RV13_RS13285 or RV13_RS12685 or RV13_RS02150 or RV13_RS12225 or RV13_RS09370

Genes: RV13_RS07505, RV13_RS01975, RV13_RS02960, RV13_RS16555, RV13_RS16560, RV13_RS13285, RV13_RS12685, RV13_RS02150, RV13_RS12225, RV13_RS09370, RV13_RS17675